AGORA2 Haemophilus influenzae 10810: Tyrosine metabolism
Organism: Haemophilus influenzae 10810
4 reactions and 6 genes.
Reactions are grouped by the subsystem they have in other AGORA2 strains.

reaction | equation | compartment | EC | gene rule | PMID
Arogenate dehydrogenase (NAD+) | L-Arogenate + NAD+ <-> CO2 + NADH + L-tyrosine | cytoplasm | 1.3.1.43 | 862964.3.1503_10_23.peg | -
Tyrosine Transaminase | 2-Oxoglutarate + L-tyrosine <-> 3-(4-hydroxyphenyl)pyruvate + L-glutamate | cytoplasm | 2.6.1.1, 2.6.1.5, 2.6.1.57, 2.6.1.9 | 862964.3.1314_21.peg or 862964.3.1372_17_20.peg or 862964.3.1372_17_20.peg or 862964.3.1869_21.peg or 862964.3.619_20.peg | -
prephenate dehydrogenase | NAD+ + Prephenate -> 3-(4-hydroxyphenyl)pyruvate + CO2 + NADH | cytoplasm | 1.3.1.12 | 862964.3.1503_10_23.peg | -
PrephenateNADP+ oxidoreductase(decarboxylating) | NADP+ + Prephenate -> 3-(4-hydroxyphenyl)pyruvate + CO2 + NADPH | cytoplasm | 1.3.1.13 | HIB_RS07490 | -

Genes: 862964.3.1503_10_23.peg, HIB_RS07490, 862964.3.1314_21.peg, 862964.3.1372_17_20.peg, 862964.3.1869_21.peg, 862964.3.619_20.peg